Reactions with no subsystem in an organism or community that the file does not name (part 15 of 106)
Subsystem of modelKMX_SOD (edkerk/pcSecYeastSpecies), a genome-scale metabolic model of an organism or community that the file does not name. It holds 17127 reactions and 738 genes.

2770. CTP:phosphatidate cytidyltransferase
   H+ + CTP + phosphatidate -> CDP-diacylglycerol + diphosphate  (mitochondrion)
   Genes: KLMA_60275

2771. CDP-diacylglycerol:sn-glycerol-3-phosphate 3-phosphatidyltransferase
   CDP-diacylglycerol + glycerol 3-phosphate -> H+ + CMP + phosphatidylglycerophosphate  (mitochondrion)
   Genes: KLMA_10439

2772. Phosphatidylglycerophosphate phosphohydrolase
   H2O + phosphatidylglycerophosphate -> phosphate + phosphatidylglycerol  (mitochondrion)
   Genes: KLMA_60091

2773. 2 phosphatidylglycerol[m]<=>cardiolipin[m]+glycerol[m]
   2 phosphatidylglycerol -> cardiolipin + glycerol  (mitochondrion)
   Genes: KLMA_60515

2774. 2 phosphatidylglycerol[m]<=>cardiolipin[m]+glycerol[m]
   cardiolipin + glycerol -> 2 phosphatidylglycerol  (mitochondrion)
   Genes: KLMA_60515

2775. cardiolipin acylhydrolase
   H2O + cardiolipin -> fatty acid + monolysocardiolipin  (mitochondrion)
   Genes: KLMA_30089

2776. cardiolipin acylhydrolase
   fatty acid + monolysocardiolipin -> H2O + cardiolipin  (mitochondrion)
   Genes: KLMA_30089

2777. L-2-Lysophosphatidylethanolamine aldehydohydrolase
   H2O + 2-acyl-sn-glycero-3-phosphoethanolamine -> fatty acid + sn-glycero-3-phosphoethanolamine  (cytoplasm)
   Genes: KLMA_50177

2778. L-2-Lysophosphatidylethanolamine aldehydohydrolase
   H2O + 2-acyl-sn-glycero-3-phosphoethanolamine -> fatty acid + sn-glycero-3-phosphoethanolamine  (cytoplasm)
   Genes: KLMA_10260

2779. L-2-Lysophosphatidylethanolamine aldehydohydrolase
   H2O + 2-acyl-sn-glycero-3-phosphoethanolamine -> fatty acid + sn-glycero-3-phosphoethanolamine  (cytoplasm)
   Genes: KLMA_30152

2780. beta-D-Galactosyl-1,4-beta-D-glucosylceramide galactohydrolase
   H2O + beta-D-galactosyl-(1->4)-beta-D-glucosyl-(1<->1)-ceramide -> D-galactose + beta-D-glucosyl-(1<->1)-ceramide  (cytoplasm)
   Genes: KLMA_30009

2781. Sulfatide sulfohydrolase;
   H2O + sulfatide -> H+ + sulphate + galactosylceramide  (cytoplasm)
   Genes: KLMA_60006

2782. Sulfatide sulfohydrolase;
   H2O + sulfatide -> H+ + sulphate + galactosylceramide  (cytoplasm)
   Genes: KLMA_80180

2783. 3-sn-phosphatidate phosphohydrolase
   H2O + ceramide 1-phosphate -> phosphate + N-acylsphingosine  (cytoplasm)
   Genes: KLMA_30412

2784. N-Acylsphingosine amidohydrolase
   H2O + N-acylsphingosine -> fatty acid + sphingosine  (cytoplasm)
   Genes: KLMA_10782

2785. ATP:sphingosine 1-phosphotransferase;
   ATP + sphingosine -> H+ + ADP + sphingosine 1-phosphate  (cytoplasm)
   Genes: KLMA_40194

2786. sphingosine-1-phosphate palmitaldehyde-lyase (phosphoethanolamine-forming)
   H+ + sphingosine 1-phosphate -> O-phosphoethanolamine + hexadecenal  (cytoplasm)
   Genes: KLMA_30426

2787. 3-sn-phosphatidate phosphohydrolase
   H2O + sphingosine 1-phosphate -> phosphate + sphingosine  (cytoplasm)
   Genes: KLMA_30412

2788. 3-sn-phosphatidate phosphohydrolase
   H2O + sphingosine 1-phosphate -> phosphate + sphingosine  (cytoplasm)
   Genes: KLMA_10078

2789. 3-sn-phosphatidate phosphohydrolase
   H2O + sphingosine 1-phosphate -> phosphate + sphingosine  (cytoplasm)
   Genes: KLMA_20679

2790. 3-sn-phosphatidate phosphohydrolase
   H2O + ceramide 1-phosphate -> phosphate + N-acylsphingosine  (cytoplasm)
   Genes: KLMA_10078

2791. 3-sn-phosphatidate phosphohydrolase
   H2O + ceramide 1-phosphate -> phosphate + N-acylsphingosine  (cytoplasm)
   Genes: KLMA_20679

2792. H+[c]+NADPH[c]+trans-octadec-2-enoyl-CoA[c]=>NADP(+)[c]+stearoyl-CoA[c]
   H+ + NADPH + trans-octadec-2-enoyl-CoA -> NADP(+) + stearoyl-CoA  (cytoplasm)
   Genes: KLMA_10196

2793. ATP phosphohydrolase
   ATP + H2O -> H+ + ADP + phosphate  (cytoplasm)
   Genes: KLMA_30300

2794. ATP phosphohydrolase
   ATP + H2O -> H+ + ADP + phosphate  (cytoplasm)
   Genes: KLMA_20408

2795. ATP phosphohydrolase
   ATP + H2O -> H+ + ADP + phosphate  (cytoplasm)
   Genes: KLMA_60284

2796. ATP phosphohydrolase
   ATP + H2O -> H+ + ADP + phosphate  (cytoplasm)
   Genes: KLMA_10772

2797. ATP phosphohydrolase
   ATP + H2O -> H+ + ADP + phosphate  (cytoplasm)
   Genes: KLMA_50113

2798. ATP phosphohydrolase
   ATP + H2O -> H+ + ADP + phosphate  (cytoplasm)
   Genes: KLMA_50295

2799. ATP phosphohydrolase
   ATP + H2O -> H+ + ADP + phosphate  (cytoplasm)
   Genes: KLMA_50381

2800. ATP phosphohydrolase
   H2O + ATP -> H+ + ADP + phosphate  (mitochondrion)
   Genes: KLMA_10772

2801. ATP phosphohydrolase
   H2O + ATP -> H+ + ADP + phosphate  (mitochondrion)
   Genes: KLMA_50113

2802. ATP diphosphate-lyase (cyclizing; 3',5'-cyclic-AMP-forming)
   ATP -> diphosphate + 3,5-cyclic AMP  (cytoplasm)
   Genes: KLMA_30227

2803. adenosine 3',5'-phosphate 5'-nucleotidohydrolase
   H2O + 3,5-cyclic AMP -> H+ + AMP  (cytoplasm)
   Genes: KLMA_60406

2804. adenosine 3',5'-phosphate 5'-nucleotidohydrolase
   H2O + 3,5-cyclic AMP -> H+ + AMP  (cytoplasm)
   Genes: KLMA_30588

2805. ADP phosphohydrolase
   ADP + H2O -> H+ + AMP + phosphate  (cytoplasm)
   Genes: KLMA_50381

2806. ADP:ATP adenylyltransferase
   H+ + ADP + ATP -> phosphate + P(1),P(4)-bis(5-adenosyl) tetraphosphate  (cytoplasm)
   Genes: KLMA_10035

2807. ATP:AMP phosphotransferase
   ATP + AMP -> 2 ADP  (cytoplasm)
   Genes: KLMA_20165

2808. ATP:AMP phosphotransferase
   ATP + AMP -> 2 ADP  (cytoplasm)
   Genes: KLMA_30292

2809. AMP aminohydrolase
   H+ + AMP + H2O -> ammonium + IMP  (cytoplasm)
   Genes: KLMA_70014

2810. Adenosine 5'-monophosphate phosphohydrolase
   AMP + H2O -> phosphate + adenosine  (cytoplasm)
   Genes: KLMA_30643

2811. Adenosine 5'-monophosphate phosphohydrolase
   AMP + H2O -> phosphate + adenosine  (cytoplasm)
   Genes: KLMA_30679

2812. AMP:diphosphate phospho-D-ribosyltransferase
   AMP + diphosphate -> PRPP + adenine  (cytoplasm)
   Genes: KLMA_40587

2813. AMP:diphosphate phospho-D-ribosyltransferase
   AMP + diphosphate -> PRPP + adenine  (cytoplasm)
   Genes: KLMA_10294

2814. AMP:diphosphate phospho-D-ribosyltransferase
   AMP + diphosphate -> PRPP + adenine  (cytoplasm)
   Genes: KLMA_40502

2815. GDP phosphohydrolase
   H2O + GDP -> H+ + phosphate + GMP  (cytoplasm)
   Genes: KLMA_30281

2816. GDP phosphohydrolase
   H2O + GDP -> H+ + phosphate + GMP  (cytoplasm)
   Genes: KLMA_50381

2817. ATP:GDP phosphotransferase
   H+ + ATP + GDP -> ADP + GTP  (cytoplasm)
   Genes: KLMA_10663

2818. ATP:GDP phosphotransferase
   ADP + GTP -> H+ + ATP + GDP  (cytoplasm)
   Genes: KLMA_10663

2819. GTP phosphohydrolase
   H2O + GTP -> 2 H+ + phosphate + GDP  (cytoplasm)
   Genes: KLMA_20110

2820. GTP phosphohydrolase
   H2O + GTP -> 2 H+ + phosphate + GDP  (cytoplasm)
   Genes: KLMA_10794

2821. GTP phosphohydrolase
   H2O + GTP -> 2 H+ + phosphate + GDP  (cytoplasm)
   Genes: KLMA_30595

2822. GTP phosphohydrolase
   H2O + GTP -> 2 H+ + phosphate + GDP  (cytoplasm)
   Genes: KLMA_10222

2823. GTP phosphohydrolase
   H2O + GTP -> 2 H+ + phosphate + GDP  (cytoplasm)
   Genes: KLMA_20808

2824. GTP phosphohydrolase
   H2O + GTP -> 2 H+ + phosphate + GDP  (cytoplasm)
   Genes: KLMA_80208

2825. GTP phosphohydrolase
   H2O + GTP -> 2 H+ + phosphate + GDP  (cytoplasm)
   Genes: KLMA_40556

2826. GTP phosphohydrolase
   H2O + GTP -> 2 H+ + phosphate + GDP  (cytoplasm)
   Genes: KLMA_30071

2827. GTP phosphohydrolase
   H2O + GTP -> 2 H+ + phosphate + GDP  (cytoplasm)
   Genes: KLMA_50381

2828. GTP diphosphohydrolase (diphosphate-forming);
   H2O + GTP -> 2 H+ + diphosphate + GMP  (cytoplasm)
   Genes: KLMA_30281

2829. GTP diphosphohydrolase (diphosphate-forming);
   H2O + GTP -> 2 H+ + diphosphate + GMP  (cytoplasm)
   Genes: KLMA_30042

2830. GTP diphosphohydrolase (diphosphate-forming);
   H2O + GTP -> 2 H+ + diphosphate + GMP  (cytoplasm)
   Genes: KLMA_50381

2831. GTP diphosphate-lyase (cyclizing; 3',5'-cyclic-GMP-forming)
   GTP -> H+ + diphosphate + 3,5-cyclic GMP  (cytoplasm)
   Genes: KLMA_30227

2832. Guanosine 3',5'-cyclic phosphate 5'-nucleotidohydrolase
   H2O + 3,5-cyclic GMP -> H+ + GMP  (cytoplasm)
   Genes: KLMA_60406

2833. Guanosine 3',5'-cyclic phosphate 5'-nucleotidohydrolase
   H2O + 3,5-cyclic GMP -> H+ + GMP  (cytoplasm)
   Genes: KLMA_30588

2834. ITP phosphohydrolase
   H2O + ITP -> H+ + phosphate + IDP  (cytoplasm)
   Genes: KLMA_50381

2835. Inosine 5'-triphosphate pyrophosphohydrolase
   H2O + ITP -> H+ + diphosphate + IMP  (cytoplasm)
   Genes: KLMA_30281

2836. Inosine 5'-triphosphate pyrophosphohydrolase
   H2O + ITP -> H+ + diphosphate + IMP  (cytoplasm)
   Genes: KLMA_30042

2837. Inosine 5'-triphosphate pyrophosphohydrolase
   H2O + ITP -> H+ + diphosphate + IMP  (cytoplasm)
   Genes: KLMA_50381

2838. Urate:oxygen oxidoreductase
   H2O + oxygen + urate -> hydrogen peroxide + 5-hydroxyisourate  (cytoplasm)
   Genes: KLMA_20057

2839. 5-hydroxyisourate amidohydrolase
   H2O + 5-hydroxyisourate -> 5-hydroxy-2-oxo-4-ureido-2,5-dihydro-1H-imidazole-5-carboxylate  (cytoplasm)
   Genes: KLMA_60206

2840. 5-hydroxyisourate amidohydrolase
   5-hydroxy-2-oxo-4-ureido-2,5-dihydro-1H-imidazole-5-carboxylate -> H2O + 5-hydroxyisourate  (cytoplasm)
   Genes: KLMA_60206

2841. XTP pyrophosphohydrolase
   H2O + XTP -> H+ + diphosphate + xanthosine-5-phosphate  (cytoplasm)
   Genes: KLMA_30281

2842. XTP pyrophosphohydrolase
   H2O + XTP -> H+ + diphosphate + xanthosine-5-phosphate  (cytoplasm)
   Genes: KLMA_30042

2843. XTP pyrophosphohydrolase
   H2O + XTP -> H+ + diphosphate + xanthosine-5-phosphate  (cytoplasm)
   Genes: KLMA_50381

2844. guanosine 3'-diphosphate 5'-triphosphate 5'-phosphohydrolase
   H2O + guanosine 3-diphosphate 5-triphosphate -> H+ + phosphate + guanosine 3,5-bis(diphosphate)  (cytoplasm)
   Genes: KLMA_40488

2845. 2'-Deoxyinosine-5'-triphosphate pyrophosphohydrolase
   H2O + dITP -> H+ + diphosphate + 2'-deoxyinosine 5-phosphate  (cytoplasm)
   Genes: KLMA_30281

2846. 2'-Deoxyinosine-5'-triphosphate pyrophosphohydrolase
   H2O + dITP -> H+ + diphosphate + 2'-deoxyinosine 5-phosphate  (cytoplasm)
   Genes: KLMA_30042

2847. 2'-Deoxyinosine-5'-triphosphate pyrophosphohydrolase
   H2O + dITP -> H+ + diphosphate + 2'-deoxyinosine 5-phosphate  (cytoplasm)
   Genes: KLMA_50381

2848. 5,6-Dihydrothymine amidohydrolase
   H2O + 5,6-dihydrothymine -> 3-ureidoisobutyrate  (cytoplasm)
   Genes: KLMA_60002

2849. 5,6-Dihydrouracil amidohydrolase
   H2O + 5,6-dihydrouracil -> 3-ureidopropionate  (cytoplasm)
   Genes: KLMA_60002

2850. UDP phosphohydrolase
   H2O + UDP -> H+ + phosphate + UMP  (cytoplasm)
   Genes: KLMA_30281

2851. UDP phosphohydrolase
   H2O + UDP -> H+ + phosphate + UMP  (cytoplasm)
   Genes: KLMA_50381

2852. ATP:UDP phosphotransferase
   ATP + UDP -> ADP + UTP  (cytoplasm)
   Genes: KLMA_10663

2853. ATP:UDP phosphotransferase
   ATP + UDP -> ADP + UTP  (mitochondrion)
   Genes: KLMA_10663

2854. ATP:UDP phosphotransferase
   ADP + UTP -> ATP + UDP  (mitochondrion)
   Genes: KLMA_10663

2855. ATP:UMP phosphotransferase
   ATP + UMP -> ADP + UDP  (mitochondrion)
   Genes: KLMA_40365

2856. Cytidine-5'-monophosphate phosphohydrolase
   H2O + CMP -> phosphate + cytidine  (cytoplasm)
   Genes: KLMA_30643

2857. ATP:cytidine 5'-phosphotransferase
   ATP + cytidine -> H+ + ADP + CMP  (cytoplasm)
   Genes: KLMA_50229

2858. ATP:cytidine 5'-phosphotransferase
   ATP + cytidine -> H+ + ADP + CMP  (cytoplasm)
   Genes: KLMA_60464

2859. GTP:cytidine 5'-phosphotransferase
   GTP + cytidine -> 2 H+ + GDP + CMP  (cytoplasm)
   Genes: KLMA_50229

2860. GTP:cytidine 5'-phosphotransferase
   GTP + cytidine -> 2 H+ + GDP + CMP  (cytoplasm)
   Genes: KLMA_60464

2861. ITP:cytidine 5'-phosphotransferase
   ITP + cytidine -> H+ + CMP + IDP  (cytoplasm)
   Genes: KLMA_50229

2862. ITP:cytidine 5'-phosphotransferase
   ITP + cytidine -> H+ + CMP + IDP  (cytoplasm)
   Genes: KLMA_60464

2863. Cytidine aminohydrolase
   H+ + H2O + cytidine -> ammonium + uridine  (cytoplasm)
   Genes: KLMA_50565

2864. Cytidine-5'-monophosphate phosphohydrolase
   H2O + CMP -> phosphate + cytidine  (cytoplasm)
   Genes: KLMA_30679

2865. Cytosine aminohydrolase
   H+ + H2O + cytosine -> ammonium + uracil  (cytoplasm)
   Genes: KLMA_80334

2866. NADPH:oxidized-thioredoxin oxidoreductase
   H+ + NADPH + TRX1 disulphide -> NADP(+) + TRX1  (mitochondrion)
   Genes: KLMA_20243 and KLMA_10787

2867. ATP:dTDP phosphotransferase
   H+ + ATP + dTDP -> ADP + dTTP  (mitochondrion)
   Genes: KLMA_10663

2868. Succinate-semialdehyde:NAD+ oxidoreductase
   H2O + NAD + succinic semialdehyde -> 2 H+ + NADH + succinate  (mitochondrion)
   Genes: KLMA_30136

2869. Succinate-semialdehyde:NAD+ oxidoreductase
   H2O + NAD + succinic semialdehyde -> 2 H+ + NADH + succinate  (mitochondrion)
   Genes: KLMA_60125

2870. dihydrolipoylprotein:NAD+ oxidoreductase
   NAD + dihydrolipoylprotein -> H+ + NADH + lipoylprotein  (mitochondrion)
   Genes: KLMA_60420

2871. L-threonine ammonia-lyase (2-oxobutanoate-forming)
   L-threonine -> ammonium + 2-oxobutanoate  (mitochondrion)
   Genes: KLMA_50297

2872. (2R,3S)-3-methylmalate:NAD+ oxidoreductase
   CO2 + NADH + 2-oxobutanoate -> NAD + D-erythro-3-methylmalate  (mitochondrion)
   Genes: KLMA_20483

2873. L-Cystine L-Cysteine-lyase (deaminating)
   H2O + L-cystine -> pyruvate + ammonium + thiocysteine  (cytoplasm)
   Genes: KLMA_20354

2874. L-Cystine L-Cysteine-lyase (deaminating)
   H2O + L-cystine -> pyruvate + ammonium + thiocysteine  (cytoplasm)
   Genes: KLMA_80406

2875. L-Cystine L-Cysteine-lyase (deaminating)
   H2O + L-cystine -> pyruvate + ammonium + thiocysteine  (cytoplasm)
   Genes: KLMA_30325

2876. Agmatine amidinohydrolase
   2 H+ + H2O + agmatine -> urea + putrescine  (cytoplasm)
   Genes: KLMA_40359

2877. Agmatine amidinohydrolase
   2 H+ + H2O + agmatine -> urea + putrescine  (cytoplasm)
   Genes: KLMA_60553

2878. D-Proline:oxygen oxidoreductase
   oxygen + D-proline -> hydrogen peroxide + 1-pyrroline-2-carboxylate  (cytoplasm)
   Genes: KLMA_10437

2879. D-Proline:oxygen oxidoreductase
   oxygen + D-proline -> hydrogen peroxide + 1-pyrroline-2-carboxylate  (cytoplasm)
   Genes: KLMA_20774

2880. D-Proline:oxygen oxidoreductase
   oxygen + D-proline -> hydrogen peroxide + 1-pyrroline-2-carboxylate  (cytoplasm)
   Genes: KLMA_30640

2881. 4-Guanidinobutanamide amidohydrolase
   H2O + 4-guanidinobutanamide -> ammonium + 4-guanidinobutanoic acid  (cytoplasm)
   Genes: KLMA_50328

2882. 4-Guanidinobutanamide amidohydrolase
   H2O + 4-guanidinobutanamide -> ammonium + 4-guanidinobutanoic acid  (cytoplasm)
   Genes: KLMA_20827

2883. 4-Guanidinobutanamide amidohydrolase
   H2O + 4-guanidinobutanamide -> ammonium + 4-guanidinobutanoic acid  (cytoplasm)
   Genes: KLMA_20834

2884. 4-Guanidinobutanamide amidohydrolase
   H2O + 4-guanidinobutanamide -> ammonium + 4-guanidinobutanoic acid  (cytoplasm)
   Genes: KLMA_80318

2885. 1H-Imidazole-4-ethanamine:oxygen oxidoreductase (deaminating) (copper-containing)
   H+ + H2O + oxygen + histamine -> hydrogen peroxide + ammonium + imidazole-4-acetaldehyde  (cytoplasm)
   Genes: KLMA_60327

2886. 2-phenylacetamide amidohydrolase
   H2O + 2-phenylacetamide -> ammonium + phenylacetic acid  (cytoplasm)
   Genes: KLMA_50328

2887. 2-phenylacetamide amidohydrolase
   H2O + 2-phenylacetamide -> ammonium + phenylacetic acid  (cytoplasm)
   Genes: KLMA_20827

2888. 2-phenylacetamide amidohydrolase
   H2O + 2-phenylacetamide -> ammonium + phenylacetic acid  (cytoplasm)
   Genes: KLMA_20834

2889. 2-phenylacetamide amidohydrolase
   H2O + 2-phenylacetamide -> ammonium + phenylacetic acid  (cytoplasm)
   Genes: KLMA_80318

2890. Indole-3-acetamide amidohydrolase
   H2O + (indol-3-yl)acetamide -> ammonium + indole-3-acetate  (cytoplasm)
   Genes: KLMA_50328

2891. Indole-3-acetamide amidohydrolase
   H2O + (indol-3-yl)acetamide -> ammonium + indole-3-acetate  (cytoplasm)
   Genes: KLMA_20827

2892. Indole-3-acetamide amidohydrolase
   H2O + (indol-3-yl)acetamide -> ammonium + indole-3-acetate  (cytoplasm)
   Genes: KLMA_20834

2893. Indole-3-acetamide amidohydrolase
   H2O + (indol-3-yl)acetamide -> ammonium + indole-3-acetate  (cytoplasm)
   Genes: KLMA_80318

2894. substrate,reduced-flaboprotein:oxygen oxidoreductase (RH-hydroxylating or -epoxidizing)
   oxygen + melatonin + reduced flavoprotein -> H2O + 6-hydroxymelatonin + oxidized flavoprotein  (cytoplasm)
   Genes: KLMA_10298

2895. gamma-Amino-gamma-cyanobutanoate aminohydrolase
   H+ + 2 H2O + gamma-amino-gamma-cyanobutanoate -> ammonium + DL-glutamate  (cytoplasm)
   Genes: KLMA_60032

2896. gamma-Amino-gamma-cyanobutanoate aminohydrolase
   H+ + 2 H2O + gamma-amino-gamma-cyanobutanoate -> ammonium + DL-glutamate  (cytoplasm)
   Genes: KLMA_30641

2897. D-Ornithine:oxygen oxidoreductase (deaminating)
   H2O + oxygen + D-ornithine -> hydrogen peroxide + ammonium + 5-amino-2-oxopentanoic acid  (cytoplasm)
   Genes: KLMA_10437

2898. D-Ornithine:oxygen oxidoreductase (deaminating)
   H2O + oxygen + D-ornithine -> hydrogen peroxide + ammonium + 5-amino-2-oxopentanoic acid  (cytoplasm)
   Genes: KLMA_20774

2899. D-Ornithine:oxygen oxidoreductase (deaminating)
   H2O + oxygen + D-ornithine -> hydrogen peroxide + ammonium + 5-amino-2-oxopentanoic acid  (cytoplasm)
   Genes: KLMA_30640

2900. D-Arginine:oxygen oxidoreductase (deaminating)
   H+ + H2O + oxygen + D-arginine -> hydrogen peroxide + ammonium + 5-guanidino-2-oxopentanoate  (cytoplasm)
   Genes: KLMA_10437

2901. D-Arginine:oxygen oxidoreductase (deaminating)
   H+ + H2O + oxygen + D-arginine -> hydrogen peroxide + ammonium + 5-guanidino-2-oxopentanoate  (cytoplasm)
   Genes: KLMA_20774

2902. D-Arginine:oxygen oxidoreductase (deaminating)
   H+ + H2O + oxygen + D-arginine -> hydrogen peroxide + ammonium + 5-guanidino-2-oxopentanoate  (cytoplasm)
   Genes: KLMA_30640

2903. 5-oxo-L-proline amidohydrolase (ATP-hydrolysing)
   ATP + 2 H2O + 5-oxoproline -> 2 H+ + ADP + phosphate + L-glutamate  (cytoplasm)
   Genes: KLMA_10012

2904. 5-oxo-L-proline amidohydrolase (ATP-hydrolysing)
   ATP + 2 H2O + 5-oxoproline -> 2 H+ + ADP + phosphate + L-glutamate  (cytoplasm)
   Genes: KLMA_40007

2905. 5-oxo-L-proline amidohydrolase (ATP-hydrolysing)
   ATP + 2 H2O + 5-oxoproline -> 2 H+ + ADP + phosphate + L-glutamate  (cytoplasm)
   Genes: KLMA_40018

2906. CTP:dolichol O-phosphotransferase
   CTP[endoplasmic reticulum] + dolichol[endoplasmic reticulum] -> H+[endoplasmic reticulum] + dolichyl phosphate[endoplasmic reticulum] + CDP[endoplasmic reticulum]
   Genes: KLMA_60419

2907. UDPglucose:dolichyl-phosphate beta-D-glucosyltransferase
   dolichyl phosphate[endoplasmic reticulum] + UDP-D-glucose[endoplasmic reticulum] -> dolichyl beta-D-glucosyl phosphate[endoplasmic reticulum] + UDP[endoplasmic reticulum]
   Genes: KLMA_70223

2908. G00141[r]+phosphatidylethanolamine[r]=>diglyceride[r]+G00151[r]
   G00141[endoplasmic reticulum] + phosphatidylethanolamine[endoplasmic reticulum] -> diglyceride[endoplasmic reticulum] + G00151[endoplasmic reticulum]
   Genes: KLMA_50071

2909. 6-O-[alpha-D-mannosyl-(1->4)-alpha-D-glucosaminyl]-O-acyl-1-phosphatidyl-1D-myo-inositol[r]+phosphatidylethanolamine[r]=>6-O-{2-O-[(2-aminoethyl)phosphoryl]-alpha-D-mannosyl-(1->4)-alpha-D-glucosaminyl}-O-acyl-1-phosphatidyl-1D-myo-inositol[r]+diglyceride[r]
   phosphatidylethanolamine[endoplasmic reticulum] + 6-O-[alpha-D-mannosyl-(1->4)-alpha-D-glucosaminyl]-O-acyl-1-phosphatidyl-1D-myo-inositol[endoplasmic reticulum] -> 6-O-{2-O-[(2-aminoethyl)phosphoryl]-alpha-D-mannosyl-(1->4)-alpha-D-glucosaminyl}-O-acyl-1-phosphatidyl-1D-myo-inositol[endoplasmic reticulum] + diglyceride[endoplasmic reticulum]
   Genes: KLMA_50250

2910. 6-O-{2-O-[(2-aminoethyl)phosphoryl]-alpha-D-mannosyl-(1->4)-alpha-D-glucosaminyl}-O-acyl-1-phosphatidyl-1D-myo-inositol[r]+G10617[r]=>6-O-{alpha-D-mannosyl-(1->6)-2-O-[(2-aminoethyl)phosphoryl]-alpha-D-mannosyl-(1->4)-alpha-D-glucosaminyl}-O-acyl-1-phosphatidyl-1D-myo-inositol[r]+G10622[r]
   G10617[endoplasmic reticulum] + 6-O-{2-O-[(2-aminoethyl)phosphoryl]-alpha-D-mannosyl-(1->4)-alpha-D-glucosaminyl}-O-acyl-1-phosphatidyl-1D-myo-inositol[endoplasmic reticulum] -> G10622[endoplasmic reticulum] + 6-O-{alpha-D-mannosyl-(1->6)-2-O-[(2-aminoethyl)phosphoryl]-alpha-D-mannosyl-(1->4)-alpha-D-glucosaminyl}-O-acyl-1-phosphatidyl-1D-myo-inositol[endoplasmic reticulum]
   Genes: KLMA_60113

2911. 6-O-{alpha-D-mannosyl-(1->6)-2-O-[(2-aminoethyl)phosphoryl]-alpha-D-mannosyl-(1->4)-alpha-D-glucosaminyl}-O-acyl-1-phosphatidyl-1D-myo-inositol[r]+G10617[r]=>6-O-{alpha-D-mannosyl-(1->2)-alpha-D-mannosyl-(1->6)-2-O-[(2-aminoethyl)phosphoryl]-alpha-D-mannosyl-(1->4)-alpha-D-glucosaminyl}-O-acyl-1-phosphatidyl-1D-myo-inositol[r]+G10622[r]
   G10617[endoplasmic reticulum] + 6-O-{alpha-D-mannosyl-(1->6)-2-O-[(2-aminoethyl)phosphoryl]-alpha-D-mannosyl-(1->4)-alpha-D-glucosaminyl}-O-acyl-1-phosphatidyl-1D-myo-inositol[endoplasmic reticulum] -> G10622[endoplasmic reticulum] + 6-O-{alpha-D-mannosyl-(1->2)-alpha-D-mannosyl-(1->6)-2-O-[(2-aminoethyl)phosphoryl]-alpha-D-mannosyl-(1->4)-alpha-D-glucosaminyl}-O-acyl-1-phosphatidyl-1D-myo-inositol[endoplasmic reticulum]
   Genes: KLMA_60009

2912. 6-O-{alpha-D-mannosyl-(1->2)-alpha-D-mannosyl-(1->6)-2-O-[(2-aminoethyl)phosphoryl]-alpha-D-mannosyl-(1->4)-alpha-D-glucosaminyl}-O-acyl-1-phosphatidyl-1D-myo-inositol[r]+G10617[r]=>G00140[r]+G10622[r]
   G10617[endoplasmic reticulum] + 6-O-{alpha-D-mannosyl-(1->2)-alpha-D-mannosyl-(1->6)-2-O-[(2-aminoethyl)phosphoryl]-alpha-D-mannosyl-(1->4)-alpha-D-glucosaminyl}-O-acyl-1-phosphatidyl-1D-myo-inositol[endoplasmic reticulum] -> G10622[endoplasmic reticulum] + G00140[endoplasmic reticulum]
   Genes: KLMA_10289

2913. G00006[r]+G10617[r]<=>G10595[r]+G10622[r]
   G10595[endoplasmic reticulum] + G10622[endoplasmic reticulum] -> G00006[endoplasmic reticulum] + G10617[endoplasmic reticulum]
   Genes: KLMA_80379

2914. G00006[r]+G10617[r]<=>G10595[r]+G10622[r]
   G00006[endoplasmic reticulum] + G10617[endoplasmic reticulum] -> G10595[endoplasmic reticulum] + G10622[endoplasmic reticulum]
   Genes: KLMA_80379

2915. G10595[r]+G10617[r]<=>G10596[r]+G10622[r]
   G10595[endoplasmic reticulum] + G10617[endoplasmic reticulum] -> G10622[endoplasmic reticulum] + G10596[endoplasmic reticulum]
   Genes: KLMA_50609

2916. G10595[r]+G10617[r]<=>G10596[r]+G10622[r]
   G10622[endoplasmic reticulum] + G10596[endoplasmic reticulum] -> G10595[endoplasmic reticulum] + G10617[endoplasmic reticulum]
   Genes: KLMA_50609

2917. G10596[r]+G10617[r]<=>G10597[r]+G10622[r]
   G10617[endoplasmic reticulum] + G10596[endoplasmic reticulum] -> G10622[endoplasmic reticulum] + G10597[endoplasmic reticulum]
   Genes: KLMA_70199

2918. G10596[r]+G10617[r]<=>G10597[r]+G10622[r]
   G10622[endoplasmic reticulum] + G10597[endoplasmic reticulum] -> G10617[endoplasmic reticulum] + G10596[endoplasmic reticulum]
   Genes: KLMA_70199

2919. G10597[r]+G10617[r]<=>G00007[r]+G10622[r]
   G10617[endoplasmic reticulum] + G10597[endoplasmic reticulum] -> G10622[endoplasmic reticulum] + G00007[endoplasmic reticulum]
   Genes: KLMA_50609

2920. G10597[r]+G10617[r]<=>G00007[r]+G10622[r]
   G10622[endoplasmic reticulum] + G00007[endoplasmic reticulum] -> G10617[endoplasmic reticulum] + G10597[endoplasmic reticulum]
   Genes: KLMA_50609

2921. G10598[r]+G10618[r]<=>G10599[r]+G10622[r]
   G10622[endoplasmic reticulum] + G10599[endoplasmic reticulum] -> G10598[endoplasmic reticulum] + G10618[endoplasmic reticulum]
   Genes: KLMA_30269

2922. G10598[r]+G10618[r]<=>G10599[r]+G10622[r]
   G10598[endoplasmic reticulum] + G10618[endoplasmic reticulum] -> G10622[endoplasmic reticulum] + G10599[endoplasmic reticulum]
   Genes: KLMA_30269

2923. G10599[r]+G10618[r]<=>G00008[r]+G10622[r]
   G10599[endoplasmic reticulum] + G10618[endoplasmic reticulum] -> G00008[endoplasmic reticulum] + G10622[endoplasmic reticulum]
   Genes: KLMA_60055

2924. G00008[r]+protein asparagine[r]<=>dolichyl diphosphate[r]+G00009[r]
   G00008[endoplasmic reticulum] + protein asparagine[endoplasmic reticulum] -> dolichyl diphosphate[endoplasmic reticulum] + G00009[endoplasmic reticulum]
   Genes: KLMA_30378

2925. G00008[r]+protein asparagine[r]<=>dolichyl diphosphate[r]+G00009[r]
   dolichyl diphosphate[endoplasmic reticulum] + G00009[endoplasmic reticulum] -> G00008[endoplasmic reticulum] + protein asparagine[endoplasmic reticulum]
   Genes: KLMA_30378

2926. G10599[r]+G10618[r]<=>G00008[r]+G10622[r]
   G00008[endoplasmic reticulum] + G10622[endoplasmic reticulum] -> G10599[endoplasmic reticulum] + G10618[endoplasmic reticulum]
   Genes: KLMA_60055

2927. ATP:thiamine diphosphotransferase
   H+ + ATP + thiamine -> TDP + AMP  (cytoplasm)
   Genes: KLMA_40487

2928. ATP:thiamine diphosphotransferase
   H+ + ATP + thiamine -> TDP + AMP  (cytoplasm)
   Genes: KLMA_20566

2929. ATP:4-amino-5-hydroxymethyl-2-methylpyrimidine 5-phosphotransferase
   ATP + 4-amino-5-hydroxymethyl-2-methylpyrimidine -> H+ + ADP + 4-amino-2-methyl-5-phosphomethylpyrimidine  (cytoplasm)
   Genes: KLMA_30047

2930. ATP:4-amino-2-methyl-5-phosphomethylpyrimidine phosphotransferase
   ATP + 4-amino-2-methyl-5-phosphomethylpyrimidine -> ADP + 4-amino-2-methyl-5-diphosphomethylpyrimidine  (cytoplasm)
   Genes: KLMA_30047

2931. 2-methyl-4-amino-5-hydroxymethylpyrimidine-diphosphate:4-methyl-5-(2-phosphoethyl)-thiazole 2-methyl-4-aminopyridine-5-methenyltransferase
   3 H+ + 4-amino-2-methyl-5-diphosphomethylpyrimidine + 4-methyl-5-(2-phosphonooxyethyl)thiazole -> diphosphate + TMP  (cytoplasm)
   Genes: KLMA_40552

2932. ATP:4-methyl-5-(2-hydroxyethyl)-thiazole 2-phosphotransferase
   ATP + 5-(2-hydroxyethyl)-4-methylthiazole -> H+ + ADP + 4-methyl-5-(2-phosphonooxyethyl)thiazole  (cytoplasm)
   Genes: KLMA_40552

2933. FAD nucleotidohydrolase
   H2O + FAD -> 2 H+ + AMP + FMN  (cytoplasm)
   Genes: KLMA_10559

2934. GTP 7,8-8,9-dihydrolase (diphosphate-forming)
   3 H2O + GTP -> 3 H+ + diphosphate + formate + 2,5-diamino-4-hydroxy-6-(5-phosphoribosylamino)pyrimidine  (cytoplasm)
   Genes: KLMA_70349

2935. Pyridoxine:oxygen oxidoreductase (deaminating)
   oxygen + pyridoxine -> hydrogen peroxide + pyridoxal  (cytoplasm)
   Genes: KLMA_70278

2936. Pyridoxine:oxygen oxidoreductase (deaminating)
   oxygen + pyridoxine -> hydrogen peroxide + pyridoxal  (cytoplasm)
   Genes: KLMA_50241

2937. ATP:pyridoxine 5'-phosphotransferase
   ATP + pyridoxine -> H+ + ADP + pyridoxine 5-phosphate  (cytoplasm)
   Genes: KLMA_10714

2938. Pyridoxine 5-phosphate:oxygen oxidoreductase
   oxygen + pyridoxine 5-phosphate -> hydrogen peroxide + pyridoxal 5-phosphate  (cytoplasm)
   Genes: KLMA_50241

2939. ATP:pyridoxine 5'-phosphotransferase
   ATP + pyridoxine -> H+ + ADP + pyridoxine 5-phosphate  (cytoplasm)
   Genes: KLMA_30504

2940. ATP:pyridoxal 5'-phosphotransferase
   ATP + pyridoxamine -> H+ + ADP + pyridoxamine 5-phosphate  (cytoplasm)
   Genes: KLMA_10714

2941. ATP:pyridoxal 5'-phosphotransferase
   ATP + pyridoxamine -> H+ + ADP + pyridoxamine 5-phosphate  (cytoplasm)
   Genes: KLMA_30504

2942. NAD+ glycohydrolase
   H2O + NAD -> H+ + ADP-ribose + nicotinamide  (cytoplasm)

2943. ADP-ribose ribophosphohydrolase
   H2O + ADP-ribose -> 2 H+ + AMP + D-ribose 5-phosphate  (cytoplasm)
   Genes: KLMA_80296

2944. ADP-ribose diphosphatase
   H2O + ADP-ribose -> 2 H+ + AMP + ribose-5-phosphate  (cytoplasm)

2945. NAD+ phosphohydrolase
   H2O + NAD -> 2 H+ + AMP + NMN  (cytoplasm)
   Genes: KLMA_10559

2946. NAD+ phosphohydrolase
   H2O + NAD -> 2 H+ + AMP + NMN  (cytoplasm)
   Genes: KLMA_10640

2947. ATP:NAD+ 2'-phosphotransferase
   ATP + NAD -> H+ + ADP + NADP(+)  (cytoplasm)
   Genes: KLMA_30282

2948. biotin:CoA ligase (AMP-forming);
   H+ + ATP + biotin -> diphosphate + biotinyl-5-AMP  (cytoplasm)
   Genes: KLMA_60514

2949. GTP 8,9-hydrolase
   H2O + GTP -> H+ + formamidopyrimidine nucleoside triphosphate  (cytoplasm)
   Genes: KLMA_10488

2950. formamidopyrimidine nucleoside triphosphate amidohydrolase
   H2O + formamidopyrimidine nucleoside triphosphate -> H+ + formate + 2,5-diaminopyrimidine nucleoside triphosphate  (cytoplasm)
   Genes: KLMA_10488

2951. 2,5-Diaminopyrimidine nucleoside triphosphate mutase
   2,5-diaminopyrimidine nucleoside triphosphate -> 2,5-diamino-6-(5-triphosphoryl-3,4-trihydroxy-2-oxopentyl)-amino-4-oxopyrimidine  (cytoplasm)
   Genes: KLMA_10488

2952. 2-Amino-4-hydroxy-6-(erythro-1,2,3-trihydroxypropyl) dihydropteridine triphosphate hydrolase
   2,5-diamino-6-(5-triphosphoryl-3,4-trihydroxy-2-oxopentyl)-amino-4-oxopyrimidine -> H2O + 7,8-dihydroneopterin 3-triphosphate  (cytoplasm)
   Genes: KLMA_10488

2953. 2-Amino-4-hydroxy-6-(erythro-1,2,3-trihydroxypropyl) dihydropteridine triphosphate phosphohydrolase (alkaline optimum)
   3 H2O + 7,8-dihydroneopterin 3-triphosphate -> 2 H+ + 3 phosphate + 7,8-dihydroneopterin  (cytoplasm)
   Genes: KLMA_70377

2954. 2-amino-4-hydroxy-6-(D-erythro-1,2,3-trihydroxypropyl)-7,8-dihydropteridine glycolaldehyde-lyase
   7,8-dihydroneopterin -> 2-amino-6-(hydroxymethyl)-7,8-dihydropteridin-4-ol + glycolaldehyde  (cytoplasm)
   Genes: KLMA_10126

2955. ATP:2-amino-4-hydroxy-6-hydroxymethyl-7,8-dihydropteridine 6'-pyrophosphotransferase
   ATP + 2-amino-6-(hydroxymethyl)-7,8-dihydropteridin-4-ol -> H+ + AMP + (2-amino-4-hydroxy-7,8-dihydropteridin-6-yl)methyl trihydrogen diphosphate  (cytoplasm)
   Genes: KLMA_10126

2956. S-Aminomethyldihydrolipoylprotein:(6S)-tetrahydrofolate aminomethyltransferase (ammonia-forming)
   H+ + 5-formyltetrahydrofolic acid -> H2O + 5,10-methenyl-THF  (cytoplasm)
   Genes: KLMA_50231

2957. 5-Formyltetrahydrofolate cyclo-ligase (ADP-forming)
   ATP + 5-formyltetrahydrofolic acid -> ADP + phosphate + 5,10-methenyl-THF  (cytoplasm)
   Genes: KLMA_10513

2958. Cytochrome c apocytochrome-c-lyase
   apocytochrome c + ferroheme b -> cytochrome c  (cytoplasm)
   Genes: KLMA_80238

2959. Cytochrome c apocytochrome-c-lyase
   apocytochrome c + ferroheme b -> cytochrome c  (cytoplasm)
   Genes: KLMA_60164

2960. Coproporphyrinogen:oxygen oxidoreductase(decarboxylating)
   2 H+ + oxygen + coproporphyrinogen III -> 2 CO2 + 2 H2O + protoporphyrinogen  (cytoplasm)
   Genes: KLMA_40115

2961. 2-hexaprenyl-6-methoxyphenol[m]+oxygen[m]=> 2-hexaprenyl-6-methoxy-1,4-benzoquinone[m]+H2O[m]
   oxygen + 2-hexaprenyl-6-methoxyphenol -> H2O + 2-hexaprenyl-6-methoxy-1,4-benzoquinone  (mitochondrion)
   Genes: KLMA_10125

2962. 2-hexaprenyl-6-methoxy-3-methyl-1,4-benzoquinone[m]+H+[m]+NADPH[m]+oxygen[m]=> 2-hexaprenyl-5-hydroxy-6-methoxy-3-methyl-1,4-benzoquinone[m]+H2O[m]+NADP(+)[m]
   H+ + NADPH + oxygen + 2-hexaprenyl-6-methoxy-3-methyl-1,4-benzoquinone -> H2O + NADP(+) + 2-hexaprenyl-5-hydroxy-6-methoxy-3-methyl-1,4-benzoquinone  (mitochondrion)
   Genes: KLMA_20608

2963. 4-hydroxybenzoate[m]+hexaprenyl diphosphate[m]=>3-hexaprenyl-4-hydroxybenzoic acid[m]+diphosphate[m]
   4-hydroxybenzoate + hexaprenyl diphosphate -> 2 H+ + diphosphate + 3-hexaprenyl-4-hydroxybenzoic acid  (mitochondrion)
   Genes: KLMA_20244

2964. solanesyl-diphosphate:4-hydroxybenzoate nonaprenyltransferase
   4-hydroxybenzoate + nonaprenyl diphosphate -> 2 H+ + diphosphate + nonaprenyl 4-hydroxybenzoate  (mitochondrion)
   Genes: KLMA_20244

2965. 4-hydroxybenzoate[m]+all-trans-polyprenyl diphosphate[m] => 4-hydroxy-3-polyprenylbenzoate[m]+diphosphate[m]
   4-hydroxybenzoate + all-trans-polyprenyl diphosphate -> 2 H+ + diphosphate + 4-hydroxy-3-polyprenylbenzoate  (mitochondrion)
   Genes: KLMA_20244

2966. 4-Nitrophenyl phosphate phosphohydrolase
   H2O + 4-nitrophenyl phosphate -> phosphate + 4-nitrophenol  (cytoplasm)
   Genes: KLMA_50608

2967. 4-Nitrophenyl phosphate phosphohydrolase
   H2O + 4-nitrophenyl phosphate -> phosphate + 4-nitrophenol  (cytoplasm)
   Genes: KLMA_70377

2968. 4-Nitrophenyl phosphate phosphohydrolase
   H2O + 4-nitrophenyl phosphate -> phosphate + 4-nitrophenol  (mitochondrion)
   Genes: KLMA_50608

2969. 4-Nitrophenyl phosphate phosphohydrolase
   H2O + 4-nitrophenyl phosphate -> phosphate + 4-nitrophenol  (mitochondrion)
   Genes: KLMA_70377

2970. tamoxifen,NADPH:oxygen oxidoreductase (N-oxide-forming)
   H+ + NADPH + oxygen + tamoxifen -> H2O + NADP(+) + tamoxifen N-oxide  (cytoplasm)
   Genes: KLMA_10464

2971. tamoxifen,NADPH:oxygen oxidoreductase (N-oxide-forming)
   H+ + NADPH + oxygen + tamoxifen -> H2O + NADP(+) + tamoxifen N-oxide  (cytoplasm)
   Genes: KLMA_20781

2972. tamoxifen,NADPH:oxygen oxidoreductase (N-oxide-forming)
   H+ + NADPH + oxygen + tamoxifen -> H2O + NADP(+) + tamoxifen N-oxide  (cytoplasm)
   Genes: KLMA_30019

2973. tamoxifen,NADPH:oxygen oxidoreductase (N-oxide-forming)
   H+ + NADPH + oxygen + tamoxifen -> H2O + NADP(+) + tamoxifen N-oxide  (cytoplasm)
   Genes: KLMA_40153

2974. 5,6-dihydro-5-fluorouracil amidohydrolase
   H2O + 5,6-dihydro-5-fluorouracil -> alpha-fluoro-beta-ureidopropionic acid  (cytoplasm)
   Genes: KLMA_60002

2975. L-Cysteine:tRNA(Cys) ligase (AMP-forming)
   ATP + L-cysteine + tRNA(Cys), mitochondrial -> diphosphate + AMP + Cys-tRNA(Cys)  (mitochondrion)
   Genes: KLMA_10137

2976. L-Histidine:tRNA(His) ligase (AMP-forming)
   ATP + L-histidine + tRNA(His), mitochondrial -> diphosphate + AMP + His-tRNA(His)  (mitochondrion)
   Genes: KLMA_70127

2977. Fructose conversions (beta-D-Fructose=>D-Fructose)
   beta-D-fructose -> D-fructose  (cytoplasm)

2978. 2-acylglycerol acylhydrolase
   H2O + 2-acylglycerol -> fatty acid + glycerol  (cytoplasm)
   Genes: KLMA_50217

2979. 2-Aminoacrylate aminohydrolase
   H2O + dehydroalanine -> pyruvate + ammonium  (mitochondrion)
   Genes: KLMA_10018

2980. 2-Aminoacrylate aminohydrolase
   H2O + dehydroalanine -> pyruvate + ammonium  (mitochondrion)
   Genes: KLMA_20637

2981. 3alpha,7alpha-Dihydroxy-5beta-cholestanate:CoA ligase (AMP-forming)
   ATP + CoA + 3alpha,7alpha-dihydroxy-5beta-cholestanate -> AMP + diphosphate + 3alpha,7alpha-dihydroxy-5beta-cholestanoyl-CoA  (cytoplasm)
   Genes: KLMA_50235

2982. acid phosphatase (secreted)
   H2O + FMN -> phosphate + riboflavin  (extracellular)
   Genes: KLMA_10834

2983. acid phosphatase (secreted)
   H2O + FMN -> phosphate + riboflavin  (extracellular)
   Genes: KLMA_20829

2984. aldehyde dehydrogenase (isoamyl alcohol, NAD)
   H+ + NADH + 3-methylbutanal -> NAD + isoamylol  (mitochondrion)
   Genes: KLMA_40102

2985. aldehyde dehydrogenase (isoamyl alcohol, NAD)
   H+ + NADH + 3-methylbutanal -> NAD + isoamylol  (mitochondrion)
   Genes: KLMA_40220

2986. aldehyde dehydrogenase (isoamyl alcohol, NAD)
   H+ + NADH + 3-methylbutanal -> NAD + isoamylol  (mitochondrion)
   Genes: KLMA_80306

2987. aldehyde dehydrogenase (isoamyl alcohol, NAD)
   H+ + NADH + 3-methylbutanal -> NAD + isoamylol  (mitochondrion)
   Genes: KLMA_20158

2988. aldehyde dehydrogenase (isoamyl alcohol, NAD)
   H+ + NADH + 3-methylbutanal -> NAD + isoamylol  (mitochondrion)
   Genes: KLMA_20005

2989. aldehyde dehydrogenase (isoamyl alcohol, NAD)
   H+ + NADH + 3-methylbutanal -> NAD + isoamylol  (mitochondrion)
   Genes: KLMA_50315

2990. aldehyde dehydrogenase (isoamyl alcohol, NAD)
   H+ + NADH + 3-methylbutanal -> NAD + isoamylol  (mitochondrion)
   Genes: KLMA_40624

2991. aldehyde dehydrogenase (isobutyl alcohol, NAD)
   H+ + NADH + isobutyraldehyde -> NAD + isobutanol  (cytoplasm)
   Genes: KLMA_40102

2992. aldehyde dehydrogenase (isobutyl alcohol, NAD)
   H+ + NADH + isobutyraldehyde -> NAD + isobutanol  (cytoplasm)
   Genes: KLMA_40220

2993. aldehyde dehydrogenase (isobutyl alcohol, NAD)
   H+ + NADH + isobutyraldehyde -> NAD + isobutanol  (cytoplasm)
   Genes: KLMA_80306

2994. aldehyde dehydrogenase (isobutyl alcohol, NAD)
   H+ + NADH + isobutyraldehyde -> NAD + isobutanol  (cytoplasm)
   Genes: KLMA_20158

2995. aldehyde dehydrogenase (isobutyl alcohol, NAD)
   H+ + NADH + isobutyraldehyde -> NAD + isobutanol  (cytoplasm)
   Genes: KLMA_20005

2996. aldehyde dehydrogenase (isobutyl alcohol, NAD)
   H+ + NADH + isobutyraldehyde -> NAD + isobutanol  (cytoplasm)
   Genes: KLMA_50315

2997. aldehyde dehydrogenase (isobutyl alcohol, NAD)
   H+ + NADH + isobutyraldehyde -> NAD + isobutanol  (cytoplasm)
   Genes: KLMA_40624

2998. aldehyde dehydrogenase (isobutyl alcohol, NAD)
   H+ + NADH + isobutyraldehyde -> NAD + isobutanol  (mitochondrion)
   Genes: KLMA_40102

2999. aldehyde dehydrogenase (isobutyl alcohol, NAD)
   H+ + NADH + isobutyraldehyde -> NAD + isobutanol  (mitochondrion)
   Genes: KLMA_40220

3000. aldehyde dehydrogenase (isobutyl alcohol, NAD)
   H+ + NADH + isobutyraldehyde -> NAD + isobutanol  (mitochondrion)
   Genes: KLMA_80306

3001. aldehyde dehydrogenase (isobutyl alcohol, NAD)
   H+ + NADH + isobutyraldehyde -> NAD + isobutanol  (mitochondrion)
   Genes: KLMA_20158

3002. aldehyde dehydrogenase (isobutyl alcohol, NAD)
   H+ + NADH + isobutyraldehyde -> NAD + isobutanol  (mitochondrion)
   Genes: KLMA_20005

3003. aldehyde dehydrogenase (isobutyl alcohol, NAD)
   H+ + NADH + isobutyraldehyde -> NAD + isobutanol  (mitochondrion)
   Genes: KLMA_50315

3004. aldehyde dehydrogenase (isobutyl alcohol, NAD)
   H+ + NADH + isobutyraldehyde -> NAD + isobutanol  (mitochondrion)
   Genes: KLMA_40624

3005. aldehyde dehydrogenase (isobutyl alcohol, NADP)
   H+ + NADPH + isobutyraldehyde -> NADP(+) + isobutanol  (cytoplasm)
   Genes: KLMA_80339

3006. ATP diphosphohydrolase (phosphate-forming)
   ATP + 2 H2O -> 2 H+ + AMP + 2 phosphate  (cytoplasm)
   Genes: KLMA_50381

3007. ATP:1D-myo-inositol-5-diphosphate-pentakisphosphate phosphotransferase
   ATP + 5-diphospho-1D-myo-inositol pentakisphosphate -> ADP + 1D-myo-Inositol bisdiphosphate tetrakisphosphate  (cytoplasm)
   Genes: KLMA_40523

3008. ATP:NADH 2'-phosphotransferase
   NADH + ATP -> H+ + NADPH + ADP  (mitochondrion)
   Genes: KLMA_60357

3009. bicarbonate[c]+H+[c]<=>carbon dioxide[c]+H2O[c]
   CO2 + H2O -> H+ + bicarbonate  (cytoplasm)
   Genes: KLMA_80142

3010. carbonyl reductase
   H+ + NADPH + 4-(N-nitrosomethylamino)-1-(3-pyridyl)-1-butanone -> NADP(+) + 4-(methylnitrosamino)-1-(3-pyridyl)-1-butanol  (cytoplasm)
   Genes: KLMA_10783

3011. carbonyl reductase
   H+ + NADPH + 4-(N-nitrosomethylamino)-1-(3-pyridyl)-1-butanone -> NADP(+) + 4-(methylnitrosamino)-1-(3-pyridyl)-1-butanol  (mitochondrion)
   Genes: KLMA_10783